A KEGG organism pathway
Organism: Bordetella pertussis B1917 (Prokaryotes > Bacteria > Betaproteobacteria > Bordetella)
Projected from a reference pathway through KEGG orthologs, so not all of it need apply to this organism.

Reactions
  Propenoyl-CoA <=> 3-Hydroxypropionyl-CoA. 3-Hydroxypropionyl-CoA <=> Propenoyl-CoA + H2O (R03045, EC 4.2.1.17). Catalysed by enoyl-CoA hydratase: B1917_0546.
  3-Oxopropanoate => Acetyl-CoA. 3-Oxopropanoate + CoA + NAD+ <=> Acetyl-CoA + CO2 + NADH + H+ (R00705, EC 1.2.1.18, 1.2.1.27). Catalysed by malonate-semialdehyde dehydrogenase (acetylating) / methylmalonate-semialdehyde dehydrogenase: B1917_2328, B1917_1539.
  3-Oxopropanoate => Acetyl-CoA. 3-Oxopropanoate + CoA + NADP+ <=> Acetyl-CoA + CO2 + NADPH + H+ (R00706, EC 1.2.1.18). Catalysed by malonate-semialdehyde dehydrogenase (acetylating) / methylmalonate-semialdehyde dehydrogenase: B1917_2328, B1917_1539.
  3-Oxopropanoate <=> beta-Alanine. L-Alanine + 3-Oxopropanoate <=> Pyruvate + beta-Alanine (R00907, EC 2.6.1.18). Catalysed by beta-alanine--pyruvate transaminase: B1917_0665.
  beta-Alanine <=> 3-Oxopropanoate. beta-Alanine + 2-Oxoglutarate <=> 3-Oxopropanoate + L-Glutamate (R00908, EC 2.6.1.19). Catalysed by 4-aminobutyrate aminotransferase: goaG (B1917_1750); 4-aminobutyrate aminotransferase / (S)-3-amino-2-methylpropionate transaminase / 5-aminovalerate transaminase: B1917_2206.
  beta-Alanine => Pantothenate. ATP + (R)-Pantoate + beta-Alanine <=> AMP + Diphosphate + Pantothenate (R02473, EC 6.3.2.1). Catalysed by pantoate--beta-alanine ligase: panC (B1917_3832).
  L-Aspartate => beta-Alanine. L-Aspartate <=> beta-Alanine + CO2 (R00489, EC 4.1.1.11). Catalysed by aspartate 1-decarboxylase: panD (B1917_2019).
  Malonyl-CoA => Acetyl-CoA. Malonyl-CoA <=> Acetyl-CoA + CO2 (R00233, EC 4.1.1.9). Catalysed by malonyl-CoA decarboxylase: B1917_1841.
  3-Ureidopropionate <=> beta-Alanine. 3-Ureidopropionate + H2O <=> beta-Alanine + CO2 + Ammonia (R00905, EC 3.5.1.6). Catalysed by beta-ureidopropionase / N-carbamoyl-L-amino-acid hydrolase: B1917_2209, amaB (B1917_1653).
  3-Aminopropanal => beta-Alanine. 3-Aminopropanal + NAD+ + H2O <=> beta-Alanine + NADH + H+ (R00904, EC 1.2.1.3). Catalysed by aldehyde dehydrogenase (NAD+): B1917_3598.
  4-Aminobutyraldehyde => 4-Aminobutanoate. 4-Aminobutyraldehyde + NAD+ + H2O <=> 4-Aminobutanoate + NADH + H+ (R02549, EC 1.2.1.3). Catalysed by aldehyde dehydrogenase (NAD+): B1917_3598.

The pathway described above: beta-Alanine metabolism - Bordetella pertussis B1917
KEGG pathway bpet00410
Class: Metabolism > Metabolism of other amino acids
